GCF_964252575.1 (pascalaldo/bigg_models_data): Glutamate metabolism
Organism: an organism or community that the file does not name
6 reactions and 12 genes.
The model file names no subsystems; reactions are grouped by the subsystem or pathway that their identifiers have in BiGG, VMH, KEGG or MetaCyc, so a group may be only a fragment of its pathway.

1. UDP N acetylglucosamine diphosphorylase, EC 2.7.7.23
   N-Acetyl-D-glucosamine 1-phosphate + H+ + UTP ⇌ Diphosphate + UDP-N-acetyl-D-galactosamine  (cytosol)
   Genes: CLOINNGCF_964252575_04580

2. Glutamine synthetase, EC 6.3.1.2
   ATP + L-Glutamate + Ammonium → ADP + L-Glutamine + H+ + Phosphate  (cytosol)
   Genes: CLOINNGCF_964252575_00585 or CLOINNGCF_964252575_01540

3. Glutaminase, EC 1.4.1.13, 1.4.7.1, 3.5.1.2, 3.5.1.38, 4.3.3.6, 6.3.4.2, 6.3.5.2, 6.3.5.4, 6.3.5.5
   L-Glutamine + H2O → L-Glutamate + Ammonium  (cytosol)
   Genes: CLOINNGCF_964252575_01355 or CLOINNGCF_964252575_20230

4. Glutamate dehydrogenase (NADP), EC 1.4.1.13, 1.4.1.3, 1.4.1.4
   L-Glutamate + H2O + NADP+ ⇌ 2-Oxoglutarate + H+ + NADPH + Ammonium  (cytosol)
   Genes: CLOINNGCF_964252575_00605 or CLOINNGCF_964252575_09235

5. Glutamate synthase  NADH2, EC 1.4.1.14
   2-Oxoglutarate + L-Glutamine + H+ + NADH → 2 L-Glutamate + NAD+  (cytosol)
   Genes: CLOINNGCF_964252575_01355 or (CLOINNGCF_964252575_00590 and CLOINNGCF_964252575_00595 and CLOINNGCF_964252575_00600 and CLOINNGCF_964252575_00780)

6. Glutamate synthase (NADPH), EC 1.4.1.13
   2-Oxoglutarate + L-Glutamine + H+ + NADPH → 2 L-Glutamate + NADP+  (cytosol)
   Genes: CLOINNGCF_964252575_00595 or CLOINNGCF_964252575_01355 or (CLOINNGCF_964252575_00595 and CLOINNGCF_964252575_07675)

Genes: CLOINNGCF_964252575_00585, CLOINNGCF_964252575_01540, CLOINNGCF_964252575_00605, CLOINNGCF_964252575_09235, CLOINNGCF_964252575_01355, CLOINNGCF_964252575_20230, CLOINNGCF_964252575_00590, CLOINNGCF_964252575_00595, CLOINNGCF_964252575_00600, CLOINNGCF_964252575_00780, CLOINNGCF_964252575_07675, CLOINNGCF_964252575_04580